Bile acid metabolism in Escherichia coli KTE227
Subsystem of AGORA2 Escherichia coli KTE227, a genome-scale metabolic model of Escherichia coli KTE227, version 2.01. It holds 6 reactions and 2 genes.

reaction | equation | compartment | EC | gene rule | PMID
7AHSDH: 7-alpha-hydroxysteroid dehydrogenase | Cholate + Nicotinamide adenine dinucleotide <-> 3alpha,12alpha-Dihydroxy-7-oxo-5beta-cholanate + proton + Nicotinamide adenine dinucleotide - reduced | cytosol | - | - | -
7AHSDHepp: 7-alpha hydroxysteroid dehydrogenase, NAD+ dependent, cholate specific, periplasmatic | Cholate [periplasm] + Nicotinamide adenine dinucleotide [cytosol] <-> 3alpha,12alpha-Dihydroxy-7-oxo-5beta-cholanate [periplasm] + proton [cytosol] + Nicotinamide adenine dinucleotide - reduced [cytosol] | several | - | - | -
CDCA7aHSDHepp: 7-alpha hydroxysteroid dehydrogenase, NAD+ dependent, chenodeoxycholate specific, periplasmatic | chenodeoxycholate [periplasm] + Nicotinamide adenine dinucleotide [cytosol] <-> 7-Dehydrochenodeoxycholate [periplasm] + proton [cytosol] + Nicotinamide adenine dinucleotide - reduced [cytosol] | several | - | - | -
GDCABSHepp: Glycodeoxycholate hydrolysis by bile salt hydrolase (EC 3.5.1.24), periplasmatic | Glycodeoxycholic Acid + Water -> deoxycholic acid + Glycine + proton | periplasm | - | - | -
HC01459OR: rxn03289 | 3alpha,7alpha,12alpha,24-Tetrahydroxy-5beta-cholestanoyl-CoA + Nicotinamide adenine dinucleotide <-> 3alpha,7alpha,12alpha-trihydroxy-24-oxo-5beta-cholestan-26-oyl-CoA(4-) + proton + Nicotinamide adenine dinucleotide - reduced | cytosol | - | A17S_RS21945 or A17S_RS07415 | -
TDCABSHepp: Taurodeoxycholate hydrolysis by bile salt hydrolase (EC 3.5.1.24), periplasmatic | Water + Taurodeoxycholic acid -> deoxycholic acid + Taurine | periplasm | - | - | -

Genes: A17S_RS21945, A17S_RS07415